One subsystem of 137730.8 (emmamglass/ProbioticsAndWomensHealth), a genome-scale metabolic model of Falseniella ignava: 5 reactions and 4 genes.
The model file names no subsystems; reactions are grouped by the subsystem or pathway that their identifiers have in BiGG, VMH, KEGG or MetaCyc, so a group may be only a fragment of its pathway.
Gene identifiers with a prefix, such as abae:CL176_03775, appear to be sequence matches in KEGG and can belong to other species.

- Inositol 1-phosphate + H2O → L-Inositol + Phosphate in the cytosol. 1D-myo-Inositol 1-phosphate phosphohydrolase (EC 3.1.3.25), encoded by abae:CL176_03775.
- Inositol 4-phosphate + H2O → Phosphate + L-Inositol in the cytosol. 1D-myo-Inositol 4-phosphate phosphohydrolase (EC 3.1.3.25), encoded by abae:CL176_03775.
- DKHP ⇌ Glycerone-phosphate + 3-Oxopropanoate in the cytosol. 2-Deoxy-5-Keto-D-Gluconic Acid 6-Phosphate Dihydroxyacetone Phosphate-Lyase (EC 4.1.2.29), encoded by abae:CL176_00475.
- (+)-chiro-inositol + NAD ⇌ (2R,3R,4S,5S,6R)-2,3,4,5,6-pentahydroxycyclohexanone + NADH + H+ in the cytosol. D-Chiro-Inositol:Nad+ Oxidoreductase (EC 1.1.1.18, 1.1.1.369), encoded by pmic:NW74_05925.
- scyllo-Inositol + NADP ⇌ NADPH + H+ + 2-Inosose in the cytosol. scyllo-inositol:NADP+ oxidoreductase (EC 1.1.1.-, 1.1.1.371), encoded by acit:HPK19_15385.

Genes: abae:CL176_03775, abae:CL176_00475, pmic:NW74_05925, acit:HPK19_15385

Subsystem: Inositol phosphate metabolism